One subsystem of Pelethosoma_sp944332155_corn_gapFilled_adapted (ParkinsonLab/Chicken_microbiome), a genome-scale metabolic model of an organism or community that the file does not name: 11 reactions and 2 genes.

reaction | equation | compartment | EC | gene rule | PMID
Adenosine:phosphate alpha-D-ribosyltransferase | Phosphate + Adenosine <-> Adenine + Ribose 1-phosphate | cytosol | 2.4.2.1 | k141_139_5759_5061 | -
Deoxyadenosine:orthophosphate ribosyltransferase | Phosphate + Deoxyadenosine <-> Adenine + deoxyribose-1-phosphate | cytosol | 2.4.2.1 | k141_139_5759_5061 | -
Deoxyguanosine:orthophosphate ribosyltransferase | Phosphate + Deoxyguanosine <-> Guanine + deoxyribose-1-phosphate | cytosol | 2.4.2.2, 2.4.2.4 | k141_139_5759_5061 or k141_161_6095_4923 | -
guanosine:phosphate alpha-D-ribosyltransferase | Phosphate + Guanosine <-> Ribose 1-phosphate + Guanine | cytosol | 2.4.2.1 | k141_139_5759_5061 | -
inosine:phosphate alpha-D-ribosyltransferase | Phosphate + Inosine <-> Ribose 1-phosphate + HYXN | cytosol | 2.4.2.1 | k141_139_5759_5061 | -
Deoxyinosine:orthophosphate ribosyltransferase | Phosphate + Deoxyinosine <-> HYXN + deoxyribose-1-phosphate | cytosol | 2.4.2.2, 2.4.2.4 | k141_139_5759_5061 or k141_161_6095_4923 | -
deoxyuridine:orthophosphate 2-deoxy-D-ribosyltransferase | Phosphate + Deoxyuridine <-> deoxyribose-1-phosphate + Uracil | cytosol | 2.4.2.2, 2.4.2.4 | k141_139_5759_5061 or k141_161_6095_4923 | -
purine-nucleoside:phosphate ribosyltransferase | Phosphate + Nebularine <-> Ribose 1-phosphate + Purine | cytosol | 2.4.2.1 | k141_139_5759_5061 | -
N-Ribosylnicotinamide:orthophosphate ribosyltransferase | Phosphate + N-Ribosylnicotinamide -> H+ + Ribose 1-phosphate + Nicotinamide | cytosol | 2.4.2.1 | k141_139_5759_5061 | -
Nicotinate D-ribonucleoside:orthophosphate ribosyltransferase | Phosphate + Nicotinate D-ribonucleoside -> H+ + Ribose 1-phosphate + Niacin | cytosol | 2.4.2.1 | k141_139_5759_5061 | -
Xanthosine:orthophosphate ribosyltransferase | Phosphate + Xanthosine -> Ribose 1-phosphate + XAN | cytosol | 2.4.2.1 | k141_139_5759_5061 | -

Subsystem: fluoroacetate and fluorothreonine biosynthesis